protein (wtscott31/megasphaera-mjr8396c-gem): THIAZOLE-SYN-GS1
Organism: an organism or community that the file does not name
4 reactions and 3 genes.

reaction | equation | compartment | EC | gene rule | PMID
1-Deoxy-D-xylulose-5-phosphate pyruvate-lyase (carboxylating) | H+ + Pyruvate + Glyceraldehyde3-phosphate -> CO2 + 1-deoxy-D-xylulose5-phosphate | cytosol | 2.2.1.7 | WP_034984222.1 | -
thiazole synthase | 1-deoxy-D-xylulose5-phosphate + C-terminal Gly-NH-CH(2)-C(O)SH residue + Iminoglycine -> 2 H2O + (2R,5Z)-4-methyl-5-[2-(phosphonatooxy)ethylidene]-2,5-dihydro-1,3-thiazole-2-carboxylate + C-terminal Gly-Gly residue | cytosol | 2.8.1.10 | WP_080716505.1 | -
RXN-9787 | L-Cysteine + a [ThiI sulfur-carrier protein]-L-cysteine -> L-Alanine + a ThiI persulfide | cytosol | 2.8.1.7 | WP_038444413.1 | -
RXN-9788 | 2 Reducedferredoxin + a ThiI persulfide + Adenylated-ThiS-Proteins -> AMP + 2 Oxidizedferredoxin + a [ThiI sulfur-carrier protein]-L-cysteine + C-terminal Gly-NH-CH(2)-C(O)SH residue | cytosol | 2.8.1.7 | WP_038444413.1 | -